One subsystem of 1911679.3 (emmamglass/ProbioticsAndWomensHealth), a genome-scale metabolic model of Veillonella infantium: 11 reactions and 17 genes.
The model file names no subsystems; reactions are grouped by the subsystem or pathway that their identifiers have in BiGG, VMH, KEGG or MetaCyc, so a group may be only a fragment of its pathway.
The model names genes by KEGG entries, such as vdn:NCTC11831_01129. These are probably homologs, not this organism's own genes.

- (R)-S-Lactoylglutathione + H2O <=> GSH + D-Lactate + H+ in the cytosol. Glyoxalase Ii (EC 3.1.2.6), encoded by vdn:NCTC11831_01129 or vdn:NCTC11831_00665 or haxi:HAALTHF_35130n or dpi:BN4_11624 or elim:B2M23_04670.
- (R)-S-Lactoylglutathione <=> 2-Oxopropanal + GSH in the cytosol. (R)-S-Lactoylglutathione methylglyoxal-lyase (isomerizing) (EC 4.4.1.5), encoded by vdn:NCTC11831_01482.
- NAD + D-Lactate <=> NADH + Pyruvate + H+ in the cytosol. D-Lactate Dehydrogenase (EC 1.1.1.28), encoded by ebm:SG0102_13240.
- H2O + ATP + Pyruvate => Phosphoenolpyruvate + Phosphate + AMP + 3 H+ in the cytosol. ATP:pyruvate, water phosphotransferase (EC 2.7.9.2), encoded by vdn:NCTC11831_00834.
- NTP + Pyruvate <=> NDP + Phosphoenolpyruvate + H+ in the cytosol. NTP:pyruvate O2-phosphotransferase (EC 2.7.1.40), encoded by vdn:NCTC11831_01515.
- CoA + Pyruvate <=> Acetyl-CoA + Formate in the cytosol. Pyruvate Formate Lyase (EC 2.3.1.54), encoded by vdn:NCTC11831_00242 or vat:B7L28_01095.
- H2O + Acetyl-CoA => CoA + Acetate + H+ in the cytosol. Acetyl-CoA hydrolase (EC 3.1.2.1), encoded by lby:Lbys_1257.
- Ferricytochrome b1 + H2O + Pyruvate <=> Ferrocytochrome b1 + CO2 + Acetate + 2 H+ in the cytosol. Pyruvate:Ubiquinone Oxidoreductase (EC 1.2.5.1), encoded by vpr:Vpar_0955.
- NAD + L-Malate <=> NADH + CO2 + Pyruvate in the cytosol. 'malic' enzyme (EC 1.1.1.38, 1.1.1.39), encoded by vpr:Vpar_0439 or bmyo:BG05_4171.
- H2O + Acetylphosphate => Phosphate + Acetate + H+ in the cytosol. Acylphosphatase (EC 3.6.1.7), encoded by pecq:AD017_30410.
- Oxaloacetate + H+ => CO2 + Pyruvate in the cytosol. Oxaloacetate Carboxy-Lyase (Pyruvate-Forming) (EC 1.1.1.38, 1.1.1.40, 4.1.1.112), encoded by vat:B7L28_02100.

Subsystem: Pyruvate metabolism